A KEGG organism pathway
Organism: Streptomyces explomaris (Prokaryotes > Bacteria > Actinomycetota > Streptomyces)
Projected from a reference pathway through KEGG orthologs, so not all of it need apply to this organism.
Only part of this genome's gene assignments is listed here.

[Reaction sequence 1]
1) beta-D-Glucose 6-phosphate <=> D-Glucono-1,5-lactone 6-phosphate. beta-D-Glucose 6-phosphate + NADP+ <=> D-Glucono-1,5-lactone 6-phosphate + NADPH + H+ (R02736, EC 1.1.1.363, 1.1.1.49). Catalysed by glucose-6-phosphate 1-dehydrogenase: zwf (SLV14_005996). Alternatively: beta-D-Glucose 6-phosphate + NAD+ <=> D-Glucono-1,5-lactone 6-phosphate + NADH + H+ (R10907, EC 1.1.1.363). Catalysed by glucose-6-phosphate 1-dehydrogenase: zwf.
2) D-Glucono-1,5-lactone 6-phosphate <=> 6-Phospho-D-gluconate. D-Glucono-1,5-lactone 6-phosphate + H2O <=> 6-Phospho-D-gluconate (R02035, EC 3.1.1.31). Catalysed by 6-phosphogluconolactonase: pgl (SLV14_005994).
3) 6-Phospho-D-gluconate <=> D-Ribulose 5-phosphate. 6-Phospho-D-gluconate + NADP+ <=> D-Ribulose 5-phosphate + CO2 + NADPH + H+ (R01528, EC 1.1.1.44). Catalysed by 6-phosphogluconate dehydrogenase: gnd (SLV14_004036). Alternatively: 6-Phospho-D-gluconate + NAD+ <=> D-Ribulose 5-phosphate + CO2 + NADH + H+ (R10221, EC 1.1.1.343). Catalysed by 6-phosphogluconate dehydrogenase: gnd.

[Reaction sequence 2 (genes listed for only part of it)]
1) Sulfate <=> Adenylyl sulfate. ATP + Sulfate <=> Diphosphate + Adenylyl sulfate (R00529, EC 2.7.7.4). Catalysed by sulfate adenylyltransferase subunit 2: cysD (SLV14_001787).
2) Adenylyl sulfate <=> 3'-Phosphoadenylyl sulfate. ATP + Adenylyl sulfate <=> ADP + 3'-Phosphoadenylyl sulfate (R00509, EC 2.7.1.25). Catalysed by adenylylsulfate kinase: cysC (SLV14_001786).
3) 3'-Phosphoadenylyl sulfate <=> Sulfite. Reaction R02021.
4) Sulfite <=> Hydrogen sulfide. Reaction R00858 or R00859.

[Reaction sequence 3 (genes listed for only part of it)]
1) beta-D-Glucose 6-phosphate <=> D-Glucono-1,5-lactone 6-phosphate. Reaction R02736 (zwf), as in step 1 of reaction sequence 1. Alternatively: Reaction R10907 (zwf), as in step 1 of reaction sequence 1.
2) D-Glucono-1,5-lactone 6-phosphate <=> 6-Phospho-D-gluconate. Reaction R02035 (pgl), as in step 2 of reaction sequence 1.
3) 6-Phospho-D-gluconate <=> D-Ribulose 5-phosphate. Reaction R01528 (gnd), as in step 3 of reaction sequence 1. Alternatively: Reaction R10221 (gnd), as in step 3 of reaction sequence 1.
4) D-Ribulose 5-phosphate <=> D-Xylulose 5-phosphate (R01529, EC 5.1.3.1). Catalysed by ribulose-phosphate 3-epimerase: rpe (SLV14_006539).
5) From the product of step 3: D-Ribulose 5-phosphate <=> D-Ribose 5-phosphate. Reaction R01056.
6) D-Ribose 5-phosphate + D-Xylulose 5-phosphate <=> Sedoheptulose 7-phosphate + D-Glyceraldehyde 3-phosphate. Reaction R01641.
7) Sedoheptulose 7-phosphate + D-Glyceraldehyde 3-phosphate <=> D-Erythrose 4-phosphate + D-Fructose 6-phosphate (R08575, EC 2.2.1.2). Catalysed by transaldolase: tal (SLV14_005997).
8) D-Erythrose 4-phosphate + D-Xylulose 5-phosphate <=> D-Fructose 6-phosphate + D-Glyceraldehyde 3-phosphate. Reaction R01067.
9) D-Fructose 6-phosphate <=> alpha-D-Glucose 6-phosphate. alpha-D-Glucose 6-phosphate <=> D-Fructose 6-phosphate (R13199, EC 5.3.1.9). Catalysed by glucose-6-phosphate isomerase: pgi (SLV14_005993).
10) alpha-D-Glucose 6-phosphate <=> beta-D-Glucose 6-phosphate (R02739, EC 5.3.1.9). Catalysed by glucose-6-phosphate isomerase: pgi.

[Reaction sequence 4 (genes listed for only part of it)]
1) Phosphoenolpyruvate <=> Oxaloacetate. Orthophosphate + Oxaloacetate <=> H2O + Phosphoenolpyruvate + CO2 (R00345, EC 4.1.1.31). Catalysed by phosphoenolpyruvate carboxylase: ppc (SLV14_004822).
2) Oxaloacetate <=> (S)-Malate. Reaction R00343.
3) (S)-Malate <=> Pyruvate + CO2. Reaction R00216.
4) Pyruvate <=> Phosphoenolpyruvate. ATP + Pyruvate + Orthophosphate <=> AMP + Phosphoenolpyruvate + Diphosphate (R00206, EC 2.7.9.1). Catalysed by pyruvate, orthophosphate dikinase: ppdK (SLV14_005413).

[Further reactions]
3-Hydroxypropionyl-CoA <=> Propenoyl-CoA. 3-Hydroxypropionyl-CoA <=> Propenoyl-CoA + H2O (R03045, EC 4.2.1.17). Catalysed by 3-hydroxyacyl-CoA dehydrogenase / enoyl-CoA hydratase / 3-hydroxybutyryl-CoA epimerase: SLV14_001287.
(S)-Methylmalonyl-CoA <=> (R)-Methylmalonyl-CoA. (R)-Methylmalonyl-CoA <=> (S)-Methylmalonyl-CoA (R02765, EC 5.1.99.1). Catalysed by methylmalonyl-CoA/ethylmalonyl-CoA epimerase: mce (SLV14_002447).
Succinate <=> Fumarate. Quinone + Succinate <=> Hydroquinone + Fumarate (R02164, EC 1.3.5.1). Catalysed by succinate dehydrogenase flavoprotein subunit: SLV14_002718, sdhA (SLV14_002968), SLV14_005884; succinate dehydrogenase iron-sulfur subunit: SLV14_002719, SLV14_002969, SLV14_005883; succinate dehydrogenase cytochrome b subunit: sdhC (SLV14_002966), SLV14_005885; succinate dehydrogenase membrane anchor subunit: SLV14_002967.
Crotonoyl-CoA <=> (S)-3-Hydroxybutanoyl-CoA. (S)-3-Hydroxybutanoyl-CoA <=> Crotonoyl-CoA + H2O (R03026, EC 4.2.1.17). Catalysed by 3-hydroxyacyl-CoA dehydrogenase / enoyl-CoA hydratase / 3-hydroxybutyryl-CoA epimerase: SLV14_001287.
(S)-3-Hydroxybutanoyl-CoA <=> Acetoacetyl-CoA. (S)-3-Hydroxybutanoyl-CoA + NAD+ <=> Acetoacetyl-CoA + NADH + H+ (R01975, EC 1.1.1.35). Catalysed by 3-hydroxyacyl-CoA dehydrogenase / enoyl-CoA hydratase / 3-hydroxybutyryl-CoA epimerase: SLV14_001287.
Acetoacetyl-CoA <=> Acetyl-CoA. 2 Acetyl-CoA <=> CoA + Acetoacetyl-CoA (R00238, EC 2.3.1.16). Catalysed by acetyl-CoA acyltransferase: SLV14_005612.
Succinate <=> Succinyl-CoA. ATP + Succinate + CoA <=> ADP + Orthophosphate + Succinyl-CoA (R00405, EC 6.2.1.5). Catalysed by succinyl-CoA synthetase alpha subunit: sucD (SLV14_003036); succinyl-CoA synthetase beta subunit: sucC (SLV14_003037).
Isocitrate <=> cis-Aconitate. Isocitrate <=> cis-Aconitate + H2O (R01900, EC 4.2.1.3). Catalysed by aconitate hydratase A / 2-methylisocitrate dehydratase: acnA (SLV14_001900).
cis-Aconitate <=> Citrate. Citrate <=> cis-Aconitate + H2O (R01325, EC 4.2.1.3). Catalysed by aconitate hydratase A / 2-methylisocitrate dehydratase: acnA.
(2S)-Ethylmalonyl-CoA <=> (2R)-Ethylmalonyl-CoA (R09979, EC 5.1.99.1). Catalysed by methylmalonyl-CoA/ethylmalonyl-CoA epimerase: mce.
2-Oxoglutarate <=> L-Glutamate. L-Glutamate + NADP+ + H2O <=> 2-Oxoglutarate + Ammonia + NADPH + H+ (R00248, EC 1.4.1.13, 1.4.1.4). Catalysed by glutamate dehydrogenase (NADP+): gdhA (SLV14_002352); glutamate synthase (NADPH) large chain: gltB (SLV14_005906); glutamate synthase (NADPH) small chain: SLV14_005907.
D-Glyceraldehyde 3-phosphate <=> Glycerone phosphate (R01015, EC 5.3.1.1). Catalysed by triosephosphate isomerase (TIM): tpiA (SLV14_005989).
D-Fructose 1,6-bisphosphate <=> D-Fructose 6-phosphate. D-Fructose 1,6-bisphosphate + H2O <=> D-Fructose 6-phosphate + Orthophosphate (R00762, EC 3.1.3.11). Catalysed by fructose-1,6-bisphosphatase II: glpX (SLV14_002769).
5-Aminopentanamide <=> 5-Aminopentanoate. 5-Aminopentanamide + H2O <=> 5-Aminopentanoate + Ammonia (R02273, EC 3.5.1.30). Catalysed by 5-aminopentanamidase: SLV14_006907.
5-Aminopentanoate <=> 5-Oxopentanoate. 5-Aminopentanoate + 2-Oxoglutarate <=> 5-Oxopentanoate + L-Glutamate (R02274, EC 2.6.1.48). Catalysed by 4-aminobutyrate aminotransferase / (S)-3-amino-2-methylpropionate transaminase / 5-aminovalerate transaminase: gabT (SLV14_002185).
(S)-2-Hydroxyglutarate <=> 2-Oxoglutarate. (S)-2-Hydroxyglutarate + Quinone <=> 2-Oxoglutarate + Hydroquinone (R12217, EC 1.1.5.13). Catalysed by (S)-2-hydroxyglutarate dehydrogenase: lhgO (SLV14_004343).
D-Glycerate <=> 2-Phospho-D-glycerate. D-Glycerate + ATP <=> 2-Phospho-D-glycerate + ADP (R08572, EC 2.7.1.165). Catalysed by glycerate 2-kinase: SLV14_001421.
2-Phospho-D-glycerate <=> Phosphoenolpyruvate. 2-Phospho-D-glycerate <=> Phosphoenolpyruvate + H2O (R00658, EC 4.2.1.11). Catalysed by enolase 1/2/3: eno (SLV14_000076), eno (SLV14_004855).
trans-Cinnamate <=> cis-3-(3-Carboxyethenyl)-3,5-cyclohexadiene-1,2-diol. trans-Cinnamate + Oxygen + NADH + H+ <=> cis-3-(3-Carboxyethenyl)-3,5-cyclohexadiene-1,2-diol + NAD+ (R06783, EC 1.14.12.19). Catalysed by 3-phenylpropionate/trans-cinnamate dioxygenase ferredoxin reductase component: SLV14_006779; 3-phenylpropionate/trans-cinnamate dioxygenase ferredoxin component: SLV14_006838.
Phenylacetic acid <=> Phenylacetyl-CoA. ATP + Phenylacetic acid + CoA <=> AMP + Diphosphate + Phenylacetyl-CoA (R02539, EC 6.2.1.30). Catalysed by phenylacetate-CoA ligase: paaF (SLV14_006802).
Phenylacetyl-CoA <=> 2-(1,2-Epoxy-1,2-dihydrophenyl)acetyl-CoA. Phenylacetyl-CoA + Oxygen + NADPH + H+ <=> 2-(1,2-Epoxy-1,2-dihydrophenyl)acetyl-CoA + H2O + NADP+ (R09838, EC 1.14.13.149). Catalysed by ring-1,2-phenylacetyl-CoA epoxidase subunit PaaA: paaA (SLV14_004080); ring-1,2-phenylacetyl-CoA epoxidase subunit PaaB: paaB (SLV14_004079); ring-1,2-phenylacetyl-CoA epoxidase subunit PaaC: paaC (SLV14_004078); ring-1,2-phenylacetyl-CoA epoxidase subunit PaaD: paaJ (SLV14_004077); ring-1,2-phenylacetyl-CoA epoxidase subunit PaaE: paaK (SLV14_004076).
5-Carboxy-2-pentenoyl-CoA <=> (3S)-3-Hydroxyadipyl-CoA. 5-Carboxy-2-pentenoyl-CoA + H2O <=> (3S)-3-Hydroxyadipyl-CoA (R06942, EC 4.2.1.17). Catalysed by 3-hydroxyacyl-CoA dehydrogenase / enoyl-CoA hydratase / 3-hydroxybutyryl-CoA epimerase: SLV14_001287.
(3S)-3-Hydroxyadipyl-CoA <=> 3-Oxoadipyl-CoA. (3S)-3-Hydroxyadipyl-CoA + NAD+ <=> 3-Oxoadipyl-CoA + NADH + H+ (R06941, EC 1.1.1.35). Catalysed by 3-hydroxyacyl-CoA dehydrogenase / enoyl-CoA hydratase / 3-hydroxybutyryl-CoA epimerase: SLV14_001287.
3-Oxoadipyl-CoA <=> Succinyl-CoA. Succinyl-CoA + Acetyl-CoA <=> CoA + 3-Oxoadipyl-CoA (R00829, EC 2.3.1.16). Catalysed by acetyl-CoA acyltransferase: SLV14_005612.
Acetyl phosphate <=> Acetyl-CoA. Acetyl-CoA + Orthophosphate <=> CoA + Acetyl phosphate (R00230, EC 2.3.1.8). Catalysed by phosphate acetyltransferase: pta (SLV14_002419).
Acetate <=> Acetyl-CoA. ATP + Acetate + CoA <=> AMP + Diphosphate + Acetyl-CoA (R00235, EC 6.2.1.1). Catalysed by acetyl-CoA synthetase: acs (SLV14_003669).
5,10-Methylenetetrahydrofolate <=> 5-Methyltetrahydrofolate. 5-Methyltetrahydrofolate + NAD+ <=> 5,10-Methylenetetrahydrofolate + NADH + H+ (R07168, EC 1.5.1.54). Catalysed by methylenetetrahydrofolate reductase (NADH): metF (SLV14_005820).
(2S)-2-Phospholactate <=> (2S)-Lactyl-2-diphospho-5'-guanosine. (2S)-2-Phospholactate + GTP <=> (2S)-Lactyl-2-diphospho-5'-guanosine + Diphosphate (R09397, EC 2.7.7.68). Catalysed by 2-phospho-L-lactate/phosphoenolpyruvate guanylyltransferase: cofC (SLV14_002269).
(2S)-Lactyl-2-diphospho-5'-guanosine + 7,8-Didemethyl-8-hydroxy-5-deazariboflavin <=> Coenzyme F420-0. 7,8-Didemethyl-8-hydroxy-5-deazariboflavin + (2S)-Lactyl-2-diphospho-5'-guanosine <=> Coenzyme F420-0 + GMP (R09398, EC 2.7.8.28). Catalysed by LPPG:FO 2-phospho-L-lactate transferase: cofD (SLV14_004930).
D-Galactonate <=> 2-Dehydro-3-deoxy-D-galactonate. D-Galactonate <=> 2-Dehydro-3-deoxy-D-galactonate + H2O (R03033, EC 4.2.1.6). Catalysed by galactonate dehydratase: dgoD (SLV14_005547).
L-Aspartate 4-semialdehyde <=> L-2,4-Diaminobutanoate. L-Glutamate + L-Aspartate 4-semialdehyde <=> 2-Oxoglutarate + L-2,4-Diaminobutanoate (R06977, EC 2.6.1.76). Catalysed by diaminobutyrate-2-oxoglutarate transaminase: ectB (SLV14_006040).
L-2,4-Diaminobutanoate <=> N(gamma)-Acetyldiaminobutyrate. L-2,4-Diaminobutanoate + Acetyl-CoA <=> N(gamma)-Acetyldiaminobutyrate + CoA (R06978, EC 2.3.1.178). Catalysed by L-2,4-diaminobutyric acid acetyltransferase: ectA (SLV14_006041).
D-Fructose 6-phosphate <=> D-Fructose 1,6-bisphosphate. ATP + D-Fructose 6-phosphate <=> ADP + D-Fructose 1,6-bisphosphate (R00756, EC 2.7.1.11). Catalysed by ATP-dependent phosphofructokinase / diphosphate-dependent phosphofructokinase: SLV14_000677, SLV14_002418.
2-Oxo-2,3-dihydrofuran-5-acetate <=> 3-Oxoadipate. 2-Oxo-2,3-dihydrofuran-5-acetate + H2O <=> 3-Oxoadipate (R02991, EC 3.1.1.24). Catalysed by 3-oxoadipate enol-lactonase / 4-carboxymuconolactone decarboxylase: pcaC (SLV14_001473), SLV14_001766.
Nitrite <=> Ammonia. Ammonia + 3 NAD+ + 2 H2O <=> Nitrite + 3 NADH + 3 H+ (R00787, EC 1.7.1.15). Catalysed by nitrite reductase (NADH) small subunit: nirD (SLV14_005438).
(Z)-But-2-ene-1,2,3-tricarboxylate <=> (2S,3R)-3-Hydroxybutane-1,2,3-tricarboxylate. (2S,3R)-3-Hydroxybutane-1,2,3-tricarboxylate <=> (Z)-But-2-ene-1,2,3-tricarboxylate + H2O (R04425, EC 4.2.1.99). Catalysed by aconitate hydratase A / 2-methylisocitrate dehydratase: acnA.
Fumarate + Acetoacetate <=> 4-Fumarylacetoacetate. Acetoacetate + Fumarate <=> 4-Fumarylacetoacetate + H2O (R01364, EC 3.7.1.2). Catalysed by fumarylacetoacetase: fahA (SLV14_004447).
(S)-Malate <=> Glyoxylate. (S)-Malate + CoA <=> Acetyl-CoA + H2O + Glyoxylate (R00472, EC 2.3.3.9). Catalysed by malate synthase: aceB (SLV14_001632), aceB (SLV14_001918).
Pyruvate <=> Phosphoenolpyruvate. ATP + Pyruvate <=> ADP + Phosphoenolpyruvate (R00200, EC 2.7.1.40). Catalysed by pyruvate kinase: pyk (SLV14_002421), pyk (SLV14_005930).
Phosphoenolpyruvate <=> Enolpyruvoyl-2-diphospho-5'-guanosine. Phosphoenolpyruvate + GTP <=> Enolpyruvoyl-2-diphospho-5'-guanosine + Diphosphate (R12646, EC 2.7.7.105). Catalysed by 2-phospho-L-lactate/phosphoenolpyruvate guanylyltransferase: cofC.
Enolpyruvoyl-2-diphospho-5'-guanosine + 7,8-Didemethyl-8-hydroxy-5-deazariboflavin <=> Dehydro coenzyme F420-0. Enolpyruvoyl-2-diphospho-5'-guanosine + 7,8-Didemethyl-8-hydroxy-5-deazariboflavin <=> GMP + Dehydro coenzyme F420-0 (R12648, EC 2.7.8.28). Catalysed by LPPG:FO 2-phospho-L-lactate transferase: cofD.
Pyruvate <=> Acetyl-CoA. Pyruvate + CoA + NAD+ <=> Acetyl-CoA + CO2 + NADH + H+ (R00209, EC 1.2.1.104). Catalysed by pyruvate dehydrogenase E1 component: aceE (SLV14_005529), aceE (SLV14_005745); pyruvate dehydrogenase E2 component (dihydrolipoyllysine-residue acetyltransferase): sucB (SLV14_005747).
L-Glutamate <=> L-Glutamine. 2 L-Glutamate + NADP+ <=> L-Glutamine + 2-Oxoglutarate + NADPH + H+ (R00114, EC 1.4.1.13). Catalysed by glutamate synthase (NADPH) large chain: gltB; glutamate synthase (NADPH) small chain: SLV14_005907.
L-Glutamate <=> 2-Oxoglutarate. L-Glutamate + NAD+ + H2O <=> 2-Oxoglutarate + Ammonia + NADH + H+ (R00243, EC 1.4.1.2). Catalysed by glutamate dehydrogenase: SLV14_004968.
2-Oxoglutarate <=> Succinyl-CoA. 2-Oxoglutarate + CoA + NAD+ <=> Succinyl-CoA + CO2 + NADH + H+ (R08549, EC 1.2.1.105). Catalysed by multifunctional 2-oxoglutarate metabolism enzyme: SLV14_002525.
L-Glutamate <=> 4-Aminobutanoate. L-Glutamate <=> 4-Aminobutanoate + CO2 (R00261, EC 4.1.1.15). Catalysed by glutamate decarboxylase: SLV14_003447.
4-Aminobutanoate <=> Succinate semialdehyde. 4-Aminobutanoate + 2-Oxoglutarate <=> Succinate semialdehyde + L-Glutamate (R01648, EC 2.6.1.19). Catalysed by 4-aminobutyrate aminotransferase / (S)-3-amino-2-methylpropionate transaminase / 5-aminovalerate transaminase: gabT.
L-Glutamate <=> L-Glutamyl-tRNA(Glu). tRNA(Glu) + L-Glutamate + ATP <=> L-Glutamyl-tRNA(Glu) + Diphosphate + AMP (R05578, EC 6.1.1.17). Catalysed by glutamyl-tRNA synthetase: gltX (SLV14_002284).
(S)-4-Amino-5-oxopentanoate <=> 5-Aminolevulinate. 5-Aminolevulinate <=> (S)-4-Amino-5-oxopentanoate (R02272, EC 5.4.3.8). Catalysed by glutamate-1-semialdehyde 2,1-aminomutase: hemL (SLV14_004390).
5-Aminolevulinate <=> Porphobilinogen. 2 5-Aminolevulinate <=> Porphobilinogen + 2 H2O (R00036, EC 4.2.1.24). Catalysed by porphobilinogen synthase: hemB (SLV14_004371).
Porphobilinogen <=> Hydroxymethylbilane. 4 Porphobilinogen + H2O <=> Hydroxymethylbilane + 4 Ammonia (R00084, EC 2.5.1.61). Catalysed by hydroxymethylbilane synthase: hemC (SLV14_004369), hemC (SLV14_007557).
Uroporphyrinogen III <=> Precorrin 2. 2 S-Adenosyl-L-methionine + Uroporphyrinogen III <=> 2 S-Adenosyl-L-homocysteine + Precorrin 2 (R03194, EC 2.1.1.107). Catalysed by uroporphyrin-III C-methyltransferase / precorrin-2 dehydrogenase / sirohydrochlorin ferrochelatase: cobA (SLV14_006428).
Precorrin 2 <=> Sirohydrochlorin. Precorrin 2 + NAD+ <=> Sirohydrochlorin + NADH + H+ (R03947, EC 1.3.1.76). Catalysed by uroporphyrin-III C-methyltransferase / precorrin-2 dehydrogenase / sirohydrochlorin ferrochelatase: cobA.
Isocitrate <=> Glyoxylate. Isocitrate <=> Succinate + Glyoxylate (R00479, EC 4.1.3.1). Catalysed by isocitrate/methylisocitrate lyase: aceA (SLV14_001917).
3-Phospho-D-glycerate <=> 3-Phosphonooxypyruvate. 3-Phospho-D-glycerate + NAD+ <=> 3-Phosphonooxypyruvate + NADH + H+ (R01513, EC 1.1.1.95). Catalysed by D-3-phosphoglycerate dehydrogenase / 2-oxoglutarate reductase: serA (SLV14_002320).
D-Fructose 6-phosphate <=> D-Erythrose 4-phosphate. D-Fructose 6-phosphate + Orthophosphate <=> Acetyl phosphate + D-Erythrose 4-phosphate + H2O (R00761, EC 4.1.2.22). Catalysed by xylulose-5-phosphate/fructose-6-phosphate phosphoketolase: SLV14_006775.
D-Fructose 6-phosphate <=> D-Fructose 1,6-bisphosphate. Diphosphate + D-Fructose 6-phosphate <=> Orthophosphate + D-Fructose 1,6-bisphosphate (R00764, EC 2.7.1.90). Catalysed by ATP-dependent phosphofructokinase / diphosphate-dependent phosphofructokinase: SLV14_000677, SLV14_002418.
2-Phospho-D-glycerate <=> 3-Phospho-D-glycerate (R01518, EC 5.4.2.11). Catalysed by 2,3-bisphosphoglycerate-dependent phosphoglycerate mutase: SLV14_003271.
alpha-D-Glucose 6-phosphate <=> beta-D-Fructose 6-phosphate (R02740, EC 5.3.1.9). Catalysed by glucose-6-phosphate isomerase: pgi.
Homogentisate <=> 4-Maleylacetoacetate. Homogentisate + Oxygen <=> 4-Maleylacetoacetate (R02519, EC 1.13.11.5). Catalysed by homogentisate 1,2-dioxygenase: hmgA (SLV14_006219).
Maleylpyruvate <=> 3-Fumarylpyruvate (R03868, EC 5.2.1.4). Catalysed by maleylpyruvate isomerase: SLV14_006812.
3,4-Dihydroxybenzoate <=> 3-Carboxy-cis,cis-muconate. 3,4-Dihydroxybenzoate + Oxygen <=> 3-Carboxy-cis,cis-muconate (R01631, EC 1.13.11.3). Catalysed by protocatechuate 3,4-dioxygenase, alpha subunit: pcaG (SLV14_001768); protocatechuate 3,4-dioxygenase, beta subunit: pcaH (SLV14_001769).
3-Hydroxypimeloyl-CoA <=> 3-Oxopimeloyl-CoA. 3-Hydroxypimeloyl-CoA + NAD+ <=> 3-Oxopimeloyl-CoA + NADH + H+ (R05305, EC 1.1.1.35). Catalysed by 3-hydroxyacyl-CoA dehydrogenase / enoyl-CoA hydratase / 3-hydroxybutyryl-CoA epimerase: SLV14_001287.
3-Oxopimeloyl-CoA <=> Glutaryl-CoA. 3-Oxopimeloyl-CoA + CoA <=> Glutaryl-CoA + Acetyl-CoA (R05586, EC 2.3.1.16). Catalysed by acetyl-CoA acyltransferase: SLV14_005612.
Urate <=> 5-Hydroxyisourate. Urate + Oxygen + H2O <=> 5-Hydroxyisourate + Hydrogen peroxide (R02106, EC 1.7.3.3). Catalysed by urate oxidase: pucL (SLV14_001643).
5-Hydroxyisourate <=> 5-Hydroxy-2-oxo-4-ureido-2,5-dihydro-1H-imidazole-5-carboxylate. 5-Hydroxyisourate + H2O <=> 5-Hydroxy-2-oxo-4-ureido-2,5-dihydro-1H-imidazole-5-carboxylate (R06601, EC 3.5.2.17). Catalysed by 5-hydroxyisourate hydrolase: uraH (SLV14_001644).
(S)-Allantoin <=> Allantoate. (S)-Allantoin + H2O <=> Allantoate (R02425, EC 3.5.2.5). Catalysed by allantoinase: allB (SLV14_001624).
Allantoate <=> (S)-Ureidoglycolate + Urea. Allantoate + H2O <=> (S)-Ureidoglycolate + Urea (R02422, EC 3.5.3.4). Catalysed by allantoicase: SLV14_001623.
Urea <=> HCO3- + Ammonia. Urea + 2 H2O <=> HCO3- + 2 Ammonia (R13420, EC 3.5.1.5). Catalysed by urease subunit alpha: SLV14_000693.
Ammonia <=> L-Glutamine. ATP + L-Glutamate + Ammonia <=> ADP + Orthophosphate + L-Glutamine (R00253, EC 6.3.1.2). Catalysed by glutamine synthetase: glnA (SLV14_005732), SLV14_006346.
1,3,7-Trimethyluric acid <=> 3,6,8-Trimethylallantoin. 1,3,7-Trimethyluric acid + Oxygen + 2 H2O <=> 3,6,8-Trimethylallantoin + CO2 + Hydrogen peroxide (R07981, EC 1.7.3.3). Catalysed by urate oxidase: pucL.
Acrylic acid <=> Propenoyl-CoA. Acetyl-CoA + Acrylic acid <=> Acetate + Propenoyl-CoA (R05509, EC 2.8.3.12). Catalysed by glutaconate CoA-transferase, subunit B: SLV14_001770.
Acrylamide <=> Acrylonitrile. Acrylamide <=> Acrylonitrile + H2O (R05379, EC 4.2.1.84). Catalysed by nitrile hydratase subunit alpha: SLV14_005882.
O-Succinyl-L-homoserine + Hydrogen sulfide <=> L-Homocysteine + Succinate (R01288, EC 2.5.1.48). Catalysed by cystathionine gamma-synthase: SLV14_002860.
Thiosulfate <=> Sulfite. Thiosulfate + Cyanide ion <=> Sulfite + Thiocyanate (R01931, EC 2.8.1.1). Catalysed by thiosulfate/3-mercaptopyruvate sulfurtransferase: SLV14_002024.
D-Glucose 1-phosphate <=> UDP-glucose. UTP + D-Glucose 1-phosphate <=> Diphosphate + UDP-glucose (R00289, EC 2.7.7.9). Catalysed by UTP--glucose-1-phosphate uridylyltransferase: galU (SLV14_004744).
(R)-Lactate <=> Pyruvate. (R)-Lactate + NAD+ <=> Pyruvate + NADH + H+ (R00704, EC 1.1.1.28). Catalysed by D-lactate dehydrogenase: SLV14_005805.
alpha-D-Glucose <=> beta-D-Glucose (R01602, EC 5.1.3.3). Catalysed by aldose 1-epimerase: SLV14_000251, SLV14_005508.
beta-D-Glucose <=> beta-D-Glucose 6-phosphate. ATP + beta-D-Glucose <=> ADP + beta-D-Glucose 6-phosphate (R01600, EC 2.7.1.2). Catalysed by glucokinase: SLV14_006654.
beta-D-Glucose <=> beta-D-Glucose 6-phosphate. Polyphosphate + beta-D-Glucose <=> Polyphosphate + beta-D-Glucose 6-phosphate (R02187, EC 2.7.1.63). Catalysed by polyphosphate glucokinase: SLV14_002762.
alpha-D-Glucose <=> alpha-D-Glucose 6-phosphate. ATP + alpha-D-Glucose <=> ADP + alpha-D-Glucose 6-phosphate (R01786, EC 2.7.1.2). Catalysed by glucokinase: SLV14_006654.
alpha-D-Glucose <=> alpha-D-Glucose 6-phosphate. Polyphosphate + alpha-D-Glucose <=> Polyphosphate + alpha-D-Glucose 6-phosphate (R02189, EC 2.7.1.63). Catalysed by polyphosphate glucokinase: SLV14_002762.
Butanoyl-CoA <=> Crotonoyl-CoA. Butanoyl-CoA + NAD+ <=> Crotonoyl-CoA + NADH + H+ (R01171, EC 1.3.1.44). Catalysed by enoyl-[acyl-carrier protein] reductase / trans-2-enoyl-CoA reductase (NAD+): fabV (SLV14_007575).
Butanoyl-CoA <=> Crotonoyl-CoA. Butanoyl-CoA + NADP+ <=> Crotonoyl-CoA + NADPH + H+ (R09738, EC 1.3.1.86). Catalysed by crotonyl-CoA reductase: ccrA (SLV14_001414).
2-Deoxy-5-keto-D-gluconic acid <=> 2-Deoxy-5-keto-D-gluconic acid 6-phosphate. 2-Deoxy-5-keto-D-gluconic acid + ATP <=> 2-Deoxy-5-keto-D-gluconic acid 6-phosphate + ADP (R05661, EC 2.7.1.92). Catalysed by 5-dehydro-2-deoxygluconokinase: iolC (SLV14_005207).
Benzoyl phosphate <=> Benzoate. Benzoyl phosphate + H2O <=> Benzoate + Orthophosphate (R01421, EC 3.6.1.7). Catalysed by acylphosphatase: SLV14_002248.
L-Homoserine <=> O-Phospho-L-homoserine. ATP + L-Homoserine <=> ADP + O-Phospho-L-homoserine (R01771, EC 2.7.1.39). Catalysed by homoserine kinase: thrB (SLV14_002490).
O-Phospho-L-homoserine <=> L-Threonine. O-Phospho-L-homoserine + H2O <=> L-Threonine + Orthophosphate (R01466, EC 4.2.3.1). Catalysed by threonine synthase: thrC (SLV14_002491), thrC (SLV14_003200).
3-[(3aS,4S,7aS)-7a-Methyl-1,5-dioxo-octahydro-1H-inden-4-yl]propanoyl-CoA <=> 3-[(3aS,4S,5R,7aS)-5-Hydroxy-7a-methyl-1-oxooctahydro-1H-inden-4-yl]propanoyl-CoA (R13475, EC 1.1.-.-). Catalysed by hydroxylacyl dehydrogenase: SLV14_007241.
N-Succinyl-LL-2,6-diaminoheptanedioate <=> LL-2,6-Diaminoheptanedioate. N-Succinyl-LL-2,6-diaminoheptanedioate + H2O <=> Succinate + LL-2,6-Diaminoheptanedioate (R02734, EC 3.5.1.18). Catalysed by succinyl-diaminopimelate desuccinylase: dapE (SLV14_002690).
LL-2,6-Diaminoheptanedioate <=> meso-2,6-Diaminoheptanedioate (R02735, EC 5.1.1.7). Catalysed by diaminopimelate epimerase: dapF (SLV14_002085).
D-Fructose <=> D-Fructose 1-phosphate. Protein N(pi)-phospho-L-histidine + D-Fructose <=> Protein histidine + D-Fructose 1-phosphate (R03232, EC 2.7.1.202). Catalysed by fructose PTS system EIIBC or EIIC component: SLV14_004710.
2-Carboxy-2,5-dihydro-5-oxofuran-2-acetate <=> 3-Carboxy-cis,cis-muconate (R03307, EC 5.5.1.2). Catalysed by 3-carboxy-cis,cis-muconate cycloisomerase: pcaB (SLV14_001767).
2-Carboxy-2,5-dihydro-5-oxofuran-2-acetate <=> 2-Oxo-2,3-dihydrofuran-5-acetate. 2-Carboxy-2,5-dihydro-5-oxofuran-2-acetate <=> 2-Oxo-2,3-dihydrofuran-5-acetate + CO2 (R03470, EC 4.1.1.44). Catalysed by 3-oxoadipate enol-lactonase / 4-carboxymuconolactone decarboxylase: pcaC, SLV14_001766.
7-Methyl-3-oxo-6-octenoyl-CoA <=> 5-Methylhex-4-enoyl-CoA + Acetyl-CoA. 7-Methyl-3-oxo-6-octenoyl-CoA + CoA <=> 5-Methylhex-4-enoyl-CoA + Acetyl-CoA (R08091, EC 2.3.1.16). Catalysed by acetyl-CoA acyltransferase: SLV14_005612.
(2E)-5-Methylhexa-2,4-dienoyl-CoA <=> 3-Hydroxy-5-methylhex-4-enoyl-CoA. (2E)-5-Methylhexa-2,4-dienoyl-CoA + H2O <=> 3-Hydroxy-5-methylhex-4-enoyl-CoA (R08093, EC 4.2.1.17). Catalysed by 3-hydroxyacyl-CoA dehydrogenase / enoyl-CoA hydratase / 3-hydroxybutyryl-CoA epimerase: SLV14_001287.
3-Hydroxy-5-methylhex-4-enoyl-CoA <=> 5-Methyl-3-oxo-4-hexenoyl-CoA. 3-Hydroxy-5-methylhex-4-enoyl-CoA + NAD+ <=> 5-Methyl-3-oxo-4-hexenoyl-CoA + NADH + H+ (R08094, EC 1.1.1.35). Catalysed by 3-hydroxyacyl-CoA dehydrogenase / enoyl-CoA hydratase / 3-hydroxybutyryl-CoA epimerase: SLV14_001287.
5-Methyl-3-oxo-4-hexenoyl-CoA <=> 3-Methylcrotonyl-CoA. 5-Methyl-3-oxo-4-hexenoyl-CoA + CoA <=> 3-Methylcrotonyl-CoA + Acetyl-CoA (R08095, EC 2.3.1.16). Catalysed by acetyl-CoA acyltransferase: SLV14_005612.
O-Phospho-L-serine <=> 3-Phosphonooxypyruvate. O-Phospho-L-serine + 2-Oxoglutarate <=> 3-Phosphonooxypyruvate + L-Glutamate (R04173, EC 2.6.1.52). Catalysed by phosphoserine aminotransferase: serC (SLV14_003145).
2,3,4,5-Tetrahydrodipicolinate <=> (2S,4S)-4-Hydroxy-2,3,4,5-tetrahydrodipicolinate. 2,3,4,5-Tetrahydrodipicolinate + NAD+ + H2O <=> (2S,4S)-4-Hydroxy-2,3,4,5-tetrahydrodipicolinate + NADH + H+ (R04198, EC 1.17.1.8). Catalysed by 4-hydroxy-tetrahydrodipicolinate reductase: dapB (SLV14_002138).
2,3,4,5-Tetrahydrodipicolinate <=> (2S,4S)-4-Hydroxy-2,3,4,5-tetrahydrodipicolinate. 2,3,4,5-Tetrahydrodipicolinate + NADP+ + H2O <=> (2S,4S)-4-Hydroxy-2,3,4,5-tetrahydrodipicolinate + NADPH + H+ (R04199, EC 1.17.1.8). Catalysed by 4-hydroxy-tetrahydrodipicolinate reductase: dapB.
2,3,4,5-Tetrahydrodipicolinate <=> N-Succinyl-2-L-amino-6-oxoheptanedioate. Succinyl-CoA + 2,3,4,5-Tetrahydrodipicolinate + H2O <=> CoA + N-Succinyl-2-L-amino-6-oxoheptanedioate (R04365, EC 2.3.1.117). Catalysed by 2,3,4,5-tetrahydropyridine-2,6-dicarboxylate N-succinyltransferase: dapD (SLV14_006015).
N-Succinyl-LL-2,6-diaminoheptanedioate <=> N-Succinyl-2-L-amino-6-oxoheptanedioate. N-Succinyl-LL-2,6-diaminoheptanedioate + 2-Oxoglutarate <=> N-Succinyl-2-L-amino-6-oxoheptanedioate + L-Glutamate (R04475, EC 2.6.1.17). Catalysed by N-succinyldiaminopimelate aminotransferase: SLV14_004265.
Benzoylacetyl-CoA <=> Benzoyl-CoA. Benzoylacetyl-CoA + CoA <=> Benzoyl-CoA + Acetyl-CoA (R05506, EC 2.3.1.16). Catalysed by acetyl-CoA acyltransferase: SLV14_005612.
Phenylpropanoate <=> cis-3-(Carboxy-ethyl)-3,5-cyclo-hexadiene-1,2-diol. Phenylpropanoate + Oxygen + NADH + H+ <=> cis-3-(Carboxy-ethyl)-3,5-cyclo-hexadiene-1,2-diol + NAD+ (R06782, EC 1.14.12.19). Catalysed by 3-phenylpropionate/trans-cinnamate dioxygenase ferredoxin reductase component: SLV14_006779; 3-phenylpropionate/trans-cinnamate dioxygenase ferredoxin component: SLV14_006838.
Phenylacetonitrile <=> 2-Phenylacetamide. Phenylacetonitrile + H2O <=> 2-Phenylacetamide (R07854, EC 4.2.1.84). Catalysed by nitrile hydratase subunit alpha: SLV14_005882.
Bromoxynil <=> 3,5-Dibromo-4-hydroxybenzamide. Bromoxynil + H2O <=> 3,5-Dibromo-4-hydroxybenzamide (R07780, EC 4.2.1.84). Catalysed by nitrile hydratase subunit alpha: SLV14_005882.
Benzonitrile <=> Benzamide. Benzonitrile + H2O <=> Benzamide (R05596, EC 4.2.1.84). Catalysed by nitrile hydratase subunit alpha: SLV14_005882.
2,4-Diamino-6-nitrotoluene <=> 2,4-Diamino-6-hydroxylaminotoluene (R08034, EC 1.12.99.6). Catalysed by hydrogenase small subunit: SLV14_000647.
3,24-Dioxocholest-4-en-26-oyl-CoA <=> 3-Oxochol-4-en-24-oyl-CoA. 3,24-Dioxocholest-4-en-26-oyl-CoA + CoA <=> 3-Oxochol-4-en-24-oyl-CoA + Propanoyl-CoA (R13467, EC 2.3.1.16). Catalysed by acetyl-CoA acyltransferase: SLV14_005612.
3,22-Dioxochol-4-en-24-oyl-CoA <=> 3-Oxopregnene-20-carboxyl-CoA. 3,22-Dioxochol-4-en-24-oyl-CoA + CoA <=> 3-Oxopregnene-20-carboxyl-CoA + Acetyl-CoA (R13471, EC 2.3.1.16). Catalysed by acetyl-CoA acyltransferase: SLV14_005612.
3-Oxo-4,17-pregnadiene-20-carboxyl-CoA <=> 17-Hydroxy-3-oxo-4-pregnene-20-carboxyl-CoA. 3-Oxo-4,17-pregnadiene-20-carboxyl-CoA + H2O <=> 17-Hydroxy-3-oxo-4-pregnene-20-carboxyl-CoA (R13473, EC 4.2.1.-). Catalysed by 3-oxo-4,17-pregnadiene-20-carboxyl-CoA hydratase beta subunit: SLV14_003882.
3-[(3aS,4S,5R,7aS)-5-Hydroxy-7a-methyl-1-oxooctahydro-1H-inden-4-yl]-3-oxopropanoyl-CoA <=> (3aS,4S,5R,7aS)-5-Hydroxy-7a-methyl-1-oxooctahydro-1H-indene-4-carboxyl-CoA + Acetyl-CoA. 3-[(3aS,4S,5R,7aS)-5-Hydroxy-7a-methyl-1-oxooctahydro-1H-inden-4-yl]-3-oxopropanoyl-CoA + CoA <=> (3aS,4S,5R,7aS)-5-Hydroxy-7a-methyl-1-oxooctahydro-1H-indene-4-carboxyl-CoA + Acetyl-CoA (R13479, EC 2.3.1.16). Catalysed by acetyl-CoA acyltransferase: SLV14_005612.
(3aS,4S,5R,7aS)-5-Hydroxy-7a-methyl-1-oxooctahydro-1H-indene-4-carboxyl-CoA <=> (7aS)-7a-Methyl-1,5-dioxo-2,3,5,6,7,7a-hexahydro-1H-indene-4-carboxyl-CoA (R13480). Catalysed by hydroxylacyl dehydrogenase: SLV14_007241; acyl-CoA dehydrogenase: SLV14_007243.
(3R)-2-(2-carboxyethyl)-3-methyl-6-oxocyclohex-1-ene-1-carboxyl-CoA <=> 9-Carboxy-6-methyl-3,7-dioxononanoyl-CoA. (3R)-2-(2-carboxyethyl)-3-methyl-6-oxocyclohex-1-ene-1-carboxyl-CoA + H2O <=> 9-Carboxy-6-methyl-3,7-dioxononanoyl-CoA (R13482, EC 4.1.-.-). Catalysed by COCHEA-CoA hydrolase alpha subunit: SLV14_007245.
9-Carboxy-6-methyl-3,7-dioxononanoyl-CoA <=> 7-Carboxy-4-methyl-5-oxoheptanoyl-CoA. 9-Carboxy-6-methyl-3,7-dioxononanoyl-CoA + CoA <=> 7-Carboxy-4-methyl-5-oxoheptanoyl-CoA + Acetyl-CoA (R13483, EC 2.3.1.16). Catalysed by acetyl-CoA acyltransferase: SLV14_005612.

[Other genes on the map]
SLV14_001290: CoA transferase [K01796; EC 5.1.99.4]

Name of this pathway: Microbial metabolism in diverse environments - Streptomyces explomaris
KEGG pathway sexp01120
Class: Pathway map

[Modules complete in this genome]
Ectoine biosynthesis, aspartate => ectoine (M00033)
Pentose phosphate pathway, oxidative phase, glucose-6P => ribulose-5P (M00006)
Pentose phosphate pathway, non-oxidative phase, fructose-6P => ribose-5P (M00007)
Assimilatory sulfate reduction, sulfate => H2S (M00176)
Phosphate acetyltransferase-acetate kinase pathway, acetyl-CoA => acetate (M00579)
